One subsystem of Path2Models BMID000000140237, a genome-scale metabolic model of Campylobacter jejuni subsp. jejuni serotype HS:41 (strain ICDCCJ07001): 1 reaction and 4 genes.
The model assigns no subsystems; reactions are grouped by the KEGG pathway of their KEGG reaction, so a group may be only a fragment of its pathway. Arrows are two-way because the pipeline did not curate directions.

1. Acetyl-CoA:carbon-dioxide ligase (ADP-forming), EC 6.4.1.2
   H(+) + malonyl-CoA(5-) + ADP + phosphate <-> acetyl-CoA(4-) + ATP + bicarbonate  (intracellular)
   Genes: ICDCCJ_120 or ICDCCJ_1238 or ICDCCJ_1239 or ICDCCJ_408

Genes: ICDCCJ_120, ICDCCJ_1238, ICDCCJ_1239, ICDCCJ_408

Subsystem: Aflatoxin biosynthesis